Path2Models BMID000000141578: Vitamin B6 metabolism
Organism: Anaeromyxobacter dehalogenans (strain 2CP-C)
15 reactions and 11 genes.
The model assigns no subsystems; reactions are grouped by the KEGG pathway of their KEGG reaction, so a group may be only a fragment of its pathway. Arrows are two-way because the pipeline did not curate directions.

1. Pyridoxamine-5'-phosphate:oxygen oxidoreductase (deaminating) (MNXR4532_i), EC 1.4.3.5
   H2O + pyridoxamine 5'-phosphate(1-) + dioxygen <-> NH4(+) + pyridoxal 5'-phosphate + hydrogen peroxide  (intracellular)
   Genes: Adeh_1455 or MetaCyc_GI2Z_1471_MONOMER

2. Pyridoxamine:oxygen oxidoreductase (deaminating) (MNXR14875_i), EC 1.4.3.5
   H2O + dioxygen + pyridoxaminium(1+) <-> NH4(+) + hydrogen peroxide + pyridoxal  (intracellular)
   Genes: Adeh_1455

3. Pyridoxine:oxygen oxidoreductase (deaminating) (MNXR4540_i), EC 1.1.3.12, 1.4.3.5
   dioxygen + pyridoxine <-> hydrogen peroxide + pyridoxal  (intracellular)
   Genes: Adeh_1455

4. Pyridoxine:NADP+ 4-oxidoreductase (MNXR6914_i), EC 1.1.1.65
   H(+) + pyridoxal + NADPH <-> pyridoxine + NADP(+)  (intracellular)
   Genes: Adeh_1455

5. ATP:pyridoxine 5'-phosphotransferase (MNXR4539_i), EC 2.7.1.-, 2.7.1.35
   H(+) + pyridoxine 5'-phosphate(2-) + ADP <-> ATP + pyridoxine  (intracellular)

6. ATP:pyridoxal 5'-phosphotransferase (MNXR4538_i), EC 2.7.1.35
   H(+) + pyridoxal 5'-phosphate + ADP <-> ATP + pyridoxal  (intracellular)

7. Pyridoxine 5-phosphate:oxygen oxidoreductase (MNXR4138_i), EC 1.4.3.5
   dioxygen + pyridoxine 5'-phosphate(2-) <-> pyridoxal 5'-phosphate + hydrogen peroxide  (intracellular)
   Genes: Adeh_1455 or MetaCyc_GI2Z_1471_MONOMER

8. pyridoxine 5'-phosphate synthase (MNXR8716_i), EC 2.6.99.2
   H(+) + 2 H2O + pyridoxine 5'-phosphate(2-) + phosphate <-> 3-ammonio-2-oxopropyl phosphate(1-) + 1-deoxy-D-xylulose 5-phosphate(2-)  (intracellular)
   Genes: Adeh_1500 or MetaCyc_GI2Z_1517_MONOMER

9. R07406 (MNXR60406_i), EC 1.1.1.262
   2 H(+) + (2S)-2-amino-3-oxo-4-(phosphonatooxy)butanoate <-> 3-ammonio-2-oxopropyl phosphate(1-) + CO(2)  (intracellular)

10. ATP:pyridoxal 5'-phosphotransferase (MNXR4534_i), EC 2.7.1.35
   H(+) + pyridoxamine 5'-phosphate(1-) + ADP <-> ATP + pyridoxaminium(1+)  (intracellular)

11. O-Phospho-4-hydroxy-L-threonine phospho-lyase (adding water) (MNXR239_i), EC 4.2.3.1
   H2O + 4-(phosphonooxy)-L-threonine <-> 4-hydroxy-L-threonine + phosphate  (intracellular)
   Genes: Adeh_1723

12. NAD-dependent threonine 4-phosphate dehydrogenase (MNXR56517_i), EC 1.1.1.262
   2 H(+) + NADH(2-) + (2S)-2-amino-3-oxo-4-(phosphonatooxy)butanoate <-> 4-(phosphonooxy)-L-threonine + NAD(+)  (intracellular)
   Genes: Adeh_4336 or MetaCyc_GI2Z_4394_MONOMER

13. 4-phospho-D-erythronate:NAD+ 2-oxidoreductase (MNXR4160_i), EC 1.1.1.290
   H(+) + NADH(2-) + (R)-3-hydroxy-2-oxo-4-(phosphonatoooxy)butanoate <-> 4-O-phosphonato-D-erythronate(3-) + NAD(+)  (intracellular)
   Genes: MetaCyc_GI2Z_1278_MONOMER

14. D-erythrose 4-phosphate:NAD+ oxidoreductase (MNXR1822_i), EC 1.2.1.72
   H2O + D-erythrose 4-phosphate(2-) + NAD(+) <-> 2 H(+) + NADH(2-) + 4-O-phosphonato-D-erythronate(3-)  (intracellular)
   Genes: MetaCyc_GI2Z_1547_MONOMER

15. O-Phospho-4-hydroxy-L-threonine:2-oxoglutarate aminotransferase (MNXR32039_i), EC 2.6.1.52
   2-oxoglutarate + 4-(phosphonooxy)-L-threonine <-> (R)-3-hydroxy-2-oxo-4-(phosphonatoooxy)butanoate + L-glutamate  (intracellular)
   Genes: Adeh_2622 or MetaCyc_GI2Z_2660_MONOMER